Fructose and mannose metabolism in Shigella sonnei 4822 66
Subsystem of AGORA2 Shigella sonnei 4822 66, a genome-scale metabolic model of Shigella sonnei 4822 66, version 2.01. It holds 14 reactions and 14 genes.

1. D-Fructose 1-Phosphate D-Glyceraldehyde-3-Phosphate-Lyase (FBA2), EC 4.1.2.13
   D-Fructose 1-phosphate <-> Dihydroxyacetone phosphate + D-Glyceraldehyde  (cytosol)
   Genes: BD96_RS07330

2. L-fuculose 1-phosphate aldolase (FCLPA), EC 4.1.2.17
   L-Fuculose 1-phosphate <-> Dihydroxyacetone phosphate + (S)-lactaldehyde  (cytosol)
   Genes: BD96_RS07905

3. Rhamnulose-1-phosphate aldolase (RMPA), EC 4.1.2.19
   L-Rhamnulose 1-phosphate <-> Dihydroxyacetone phosphate + (S)-lactaldehyde  (cytosol)
   Genes: BD96_RS02470

4. L-fucose isomerase (FCI), EC 5.3.1.25
   L-fucose <-> L-fuculose  (cytosol)
   Genes: BD96_RS07895

5. L-fuculokinase (FCLK), EC 2.7.1.51
   ATP + L-fuculose -> ADP + L-Fuculose 1-phosphate + proton  (cytosol)
   Genes: BD96_RS07890

6. mannitol-1-phosphate 5-dehydrogenase (M1PD), EC 1.1.1.17
   D-Mannitol 1-phosphate + Nicotinamide adenine dinucleotide <-> D-Fructose 6-phosphate + proton + Nicotinamide adenine dinucleotide - reduced  (cytosol)
   Genes: BD96_RS03760

7. Mannose-6-Phosphate Isomerase (MAN6PI), EC 5.3.1.8
   D-Mannose 6-phosphate <-> D-Fructose 6-phosphate  (cytosol)
   Genes: BD96_RS13860

8. sorbitol-6-phosphate dehydrogenase (SBTPD), EC 1.1.1.140
   Nicotinamide adenine dinucleotide + D-Sorbitol 6-phosphate <-> D-Fructose 6-phosphate + proton + Nicotinamide adenine dinucleotide - reduced  (cytosol)
   Genes: BD96_RS01880

9. Alpha-galactosidase (EC 3.2.1.22) (MANA4)
   Water + mannotriose (beta-1,4) <-> D-Galactose + Melibiose  (cytosol)
   Genes: BD96_RS01415

10. L-rhamnose isomerase (RMI), EC 5.3.1.14
   L-Rhamnose <-> L-Rhamnulose  (cytosol)
   Genes: BD96_RS02465

11. rhamnulokinase (RMK), EC 2.7.1.5
   ATP + L-Rhamnulose -> ADP + proton + L-Rhamnulose 1-phosphate  (cytosol)
   Genes: BD96_RS02460

12. L-sorbose 1-phosphate reductase (SRBL1PR), EC 1.1.1.-
   Nicotinamide adenine dinucleotide phosphate - reduced + L-Sorbose 1-phosphate <-> Nicotinamide adenine dinucleotide phosphate + D-Sorbitol 6-phosphate  (cytosol)
   Genes: BD96_RS0124570 or BD96_RS28090

13. xylose isomerase (XYLI2), EC 5.3.1.5
   D-glucose <-> D-Fructose  (cytosol)
   Genes: BD96_RS04075

14. Hexokinase (D-Fructose:ATP) (HEX7), EC 2.7.1.1, 2.7.1.4
   ATP + D-Fructose -> ADP + D-Fructose 6-phosphate + proton  (cytosol)